fatty acid beta-oxidation II (peroxisome) in an organism or community that the file does not name
Subsystem of filtered-Reactions.tbl (DriesClose/Validation-PaRMMoSaHN), a genome-scale metabolic model of an organism or community that the file does not name. It holds 5 reactions and 1 gene.

1. acyl-CoA oxidase (octadecanoyl-CoA), peroxisomal, EC 1.3.3.6
   H+ + O2 + strcoa → H2O2 + (2E)-Octadecenoyl-CoA  (cytosol)
   Genes: KMAKEL_15255

2. acyl-CoA oxidase (hexadecanoyl-CoA), peroxisomal, EC 1.3.3.6
   O2 + Palmitoyl-CoA → H2O2 + (2E)-Hexadecenoyl-CoA  (cytosol)
   Genes: KMAKEL_15255

3. acyl-CoA oxidase, EC 1.3.3.6
   O2 + Myristoyl-CoA → H2O2 + (2E)-Tetradecenoyl-CoA  (cytosol)
   Genes: KMAKEL_15255

4. acyl-CoA oxidase (dodecanoyl-CoA), peroxisomal, EC 1.3.3.6
   O2 + Lauroyl-CoA → H2O2 + (2E)-Dodecenoyl-CoA  (cytosol)
   Genes: KMAKEL_15255

5. acyl-CoA oxidase (decanoyl-CoA), peroxisomal, EC 1.3.3.6
   O2 + Decanoyl-CoA → H2O2 + (2E)-Decenoyl-CoA  (cytosol)
   Genes: KMAKEL_15255